KBase model GCF_000294515.1: Glycerolipid metabolism
Organism: Nocardiopsis alba ATCC BAA-2165
4 reactions and 14 genes.
The model file names no subsystems; reactions are grouped by the subsystem or pathway that their identifiers have in BiGG, VMH, KEGG or MetaCyc, so a group may be only a fragment of its pathway.

reaction | equation | compartment | EC | gene rule | PMID
rxn00762_c0: glycerol:NAD+ 2-oxidoreductase | NAD + Glycerol <=> NADH + H+ + Glycerone | cytosol | 1.1.1.6 | B005_RS04720 | -
rxn00615_c0: ATP:glycerol 3-phosphotransferase | ATP + Glycerol <=> ADP + H+ + Glycerol-3-phosphate | cytosol | 2.7.1.30 | B005_RS03705 | -
rxn00763_c0: Glycerol:NAD+ oxidoreductase | NAD + Glycerol <=> NADH + H+ + D-Glyceraldehyde | cytosol | 1.1.1.-, 1.1.1.1, 1.1.1.21 | B005_RS18090 and B005_RS17905 and B005_RS11105 and B005_RS05490 and B005_RS19230 and B005_RS20620 and B005_RS14005 | -
rxn01286_c0: D-Glyceraldehyde:NAD+ oxidoreductase | H2O + NAD + D-Glyceraldehyde => NADH + 2 H+ + Glycerate | cytosol | 1.2.1.3 | B005_RS21945 and B005_RS02355 and B005_RS11195 and B005_RS00930 and B005_RS00925 | -

Genes: B005_RS04720, B005_RS03705, B005_RS18090, B005_RS17905, B005_RS11105, B005_RS05490, B005_RS19230, B005_RS20620, B005_RS14005, B005_RS21945, B005_RS02355, B005_RS11195, B005_RS00930, B005_RS00925